EMBL GEMs Nesterenkonia massiliensis NP1: Pentose phosphate pathway
Organism: Nesterenkonia massiliensis NP1
10 reactions and 9 genes.
The model file names no subsystems; reactions are grouped by the subsystem or pathway that their identifiers have in BiGG, VMH, KEGG or MetaCyc, so a group may be only a fragment of its pathway.

1. Glucose 6-phosphate dehydrogenase (G6PDH2r), EC 1.1.1.49
   D-Glucose 6-phosphate + NADP+ ⇌ 6-phospho-D-glucono-1,5-lactone + H+ + NADPH  (cytosol)
   Genes: WP_081652609.1

2. 6-phosphogluconolactonase (PGL), EC 3.1.1.31
   6-phospho-D-glucono-1,5-lactone + H2O → 6-Phospho-D-gluconate + H+  (cytosol)
   Genes: WP_044494643.1

3. 6-phosphogluconate dehydratase (EDD), EC 4.2.1.12
   6-Phospho-D-gluconate → 2-Dehydro-3-deoxy-D-gluconate 6-phosphate + H2O  (cytosol)

4. 2-dehydro-3-deoxy-phosphogluconate aldolase (EDA), EC 4.1.2.55
   2-Dehydro-3-deoxy-D-gluconate 6-phosphate → Glyceraldehyde 3-phosphate + Pyruvate  (cytosol)
   Genes: WP_044492626.1

5. Transaldolase (TALA), EC 2.2.1.2
   Glyceraldehyde 3-phosphate + Sedoheptulose 7-phosphate ⇌ D-Erythrose 4-phosphate + D-Fructose 6-phosphate  (cytosol)
   Genes: WP_044494647.1

6. Transketolase (TKT2), EC 2.2.1.1
   D-Erythrose 4-phosphate + D-Xylulose 5-phosphate ⇌ D-Fructose 6-phosphate + Glyceraldehyde 3-phosphate  (cytosol)
   Genes: WP_044494648.1

7. Transketolase (TKT1), EC 2.2.1.1
   Alpha-D-Ribose 5-phosphate + D-Xylulose 5-phosphate ⇌ Glyceraldehyde 3-phosphate + Sedoheptulose 7-phosphate  (cytosol)
   Genes: WP_044494648.1

8. Phosphogluconate dehydrogenase (GND), EC 1.1.1.44
   6-Phospho-D-gluconate + NADP+ → CO2 + NADPH + D-Ribulose 5-phosphate  (cytosol)
   Genes: WP_044494732.1

9. Ribulose 5-phosphate 3-epimerase (RPE), EC 5.1.3.1
   D-Ribulose 5-phosphate ⇌ D-Xylulose 5-phosphate  (cytosol)
   Genes: WP_044492960.1

10. Ribose-5-phosphate isomerase (RPI), EC 5.3.1.6
   Alpha-D-Ribose 5-phosphate ⇌ D-Ribulose 5-phosphate  (cytosol)
   Genes: WP_044494751.1 or WP_081652657.1